One subsystem of Model Exported from COBRA Toolbox (emilpaulitz/PCM), a genome-scale metabolic model of an organism or community that the file does not name: 6 reactions and 3 genes.

- alpha-D-Glucose 6-phosphate <=> D-Fructose 6-phosphate in the chloroplast. alpha-D-Glucose 6-phosphate ketol-isomerase (EC 5.3.1.9), encoded by ATTaz_0_4G31700.
- UDP-Glucose + D-Fructose 6-phosphate => Uridine diphosphate + H+, proton + Sucrose 6'-phosphate in the chloroplast. UDP-glucose:D-fructose-6-phosphate 2-alpha-D-glucosyltransferase (EC 2.4.1.14), no gene assigned. Evidence and GPR from Uniprot or BRENDA
- 2 H+, proton + Glucose 1-phosphate <=> D-Glucose 6-phosphate in the chloroplast. alpha-D-glucose 1,6-phosphomutase (EC 5.4.2.2), encoded by ATTaz_0_5G50540.
- Uridine triphosphate + H+, proton + Glucose 1-phosphate <=> Diphosphate, Pyrophosphate + UDP-Glucose in the chloroplast. UDPG pyrophosphorylase (EC 2.7.7.9), encoded by ATTaz_0_3G51470.
- H2O, water + Sucrose 6'-phosphate => Orthophosphate + 2 H+, proton + Sucrose in the chloroplast. sucrose-6F-phosphate phosphohydrolase (EC 3.1.3.24), no gene assigned. Evidence and GPR from Uniprot or BRENDA
- beta-D-glucose 6-phosphate <=> Glucose 1-phosphate in the chloroplast. Phosphoglucomutase (EC 5.4.2.2), encoded by ATTaz_0_5G50540.

Subsystem: MetaCyc:sucrose biosynthesis II